One subsystem of Gut microbiome atlas model msp_0315, a genome-scale metabolic model of Firmicutes bacterium CAG:145 (metagenomic species pangenome msp_0315): 13 reactions.
The model file names no subsystems; reactions are grouped by the subsystem or pathway that their identifiers have in BiGG, VMH, KEGG or MetaCyc, so a group may be only a fragment of its pathway.

reaction | equation | compartment | EC | gene rule | PMID
L-Serine hydro-lyase (adding indoleglycerol-phosphate) | L-Serine + indol -> H2O + L-Tryptophan | cytosol | 4.2.1.20 | - | -
L-Arogenate hydro-lyase (decarboxylating) | H+ + Pretyrosine -> H2O + CO2 + L-Phenylalanine | cytosol | 4.2.1.51, 4.2.1.91 | - | -
L-Aspartate:2-oxoglutarate aminotransferase | Oxaloacetate + Pretyrosine <-> L-Aspartate + Prephenate | cytosol | 2.6.1.57, 2.6.1.78 | - | -
Prephenate hydro-lyase (decarboxylating) | H+ + Prephenate -> H2O + CO2 + Phenylpyruvate | cytosol | 4.2.1.51, 4.2.1.91 | - | -
Prephenate:NAD+ oxidoreductase(decarboxylating) | NAD + Prephenate -> NADH + CO2 + p-hydroxyphenylpyruvate | cytosol | 1.3.1.12, 1.3.1.43, 1.3.1.52 | - | -
Phosphoenolpyruvate:D-erythrose-4-phosphate | H2O + Phosphoenolpyruvate + D-Erythrose4-phosphate -> Phosphate + H+ + DAHP | cytosol | 2.5.1.54, 4.1.2.15 | - | -
2-Dehydro-3-deoxy-D-arabino-heptonate 7-phosphate phosphate-lyase | DAHP -> Phosphate + H+ + 5-Dehydroquinate | cytosol | 4.2.3.4, 4.6.1.3 | - | -
3-Dehydroquinate hydro-lyase | 5-Dehydroquinate -> H2O + 3-Dehydroshikimate | cytosol | 4.2.1.10 | - | -
(1S,2R)-1-C-(indol-3-yl)glycerol 3-phosphate | Glyceraldehyde3-phosphate + indol -> Indoleglycerol phosphate | cytosol | 4.1.2.8, 4.2.1.20 | - | -
ATP:shikimate 3-phosphotransferase | ATP + Shikimate -> ADP + 3-phosphoshikimate | cytosol | 2.7.1.71 | - | -
Phosphoenolpyruvate:3-phosphoshikimate | Phosphoenolpyruvate + 3-phosphoshikimate <-> Phosphate + H+ + 5-O--1-Carboxyvinyl-3-phosphoshikimate | cytosol | 2.5.1.19 | - | -
5-O-(1-Carboxyvinyl)-3-phosphoshikimate phosphate-lyase | 5-O--1-Carboxyvinyl-3-phosphoshikimate -> Phosphate + H+ + Chorismate | cytosol | 4.2.3.5 | - | -
Chorismate pyruvatemutase | Chorismate -> Prephenate | cytosol | 5.4.99.5 | - | -

Subsystem: Phenylalanine, tyrosine and tryptophan biosynthesis